Nitrogen metabolism in Escherichia coli p0305293 6
Subsystem of AGORA2 Escherichia coli p0305293 6, a genome-scale metabolic model of Escherichia coli p0305293 6, version 2.01. It holds 6 reactions and 3 genes.

1. carbamate hydro-lyase (CBMTHL), EC 4.2.1.104
   Cyanate + H2O => Carbamate  (cytosol)
   Genes: ECP03052936_RS21660

2. carbamate hydro-lyase (CBMTHL2), EC 4.2.1.104
   Carbamate + 2 H+ <=> CO2 + Ammonium  (cytosol)
   Genes: ECP03052936_RS21660

3. Cyanate C-N-lyase (CYNTCNL)
   Cyanate + H+ + Bicarbonate <=> Carbamate + CO2  (cytosol)
   Genes: ECP03052936_RS21660

4. nitric oxide dioxygenase (NODOx), EC 1.14.12.17
   NADH + 2 Nitric oxide + 2 O2 => H+ + NAD+ + 2 Nitrate  (cytosol)
   Genes: 1116094.3.2597_88.peg

5. nitric oxide dioxygenase (NODOy), EC 1.14.12.17
   NADPH + 2 Nitric oxide + 2 O2 => H+ + NADP+ + 2 Nitrate  (cytosol)
   Genes: 1116094.3.2597_88.peg

6. Ureidoglycolate hydrolase (UGLYCH), EC 3.5.3.19
   H2O + 2 H+ + (-)-Ureidoglycolate => CO2 + glyoxylate + 2 Ammonium  (cytosol)
   Genes: ECP03052936_RS20925